iRL766_M (Fxe/biomodels): genome-scale metabolic model of an organism or community that the file does not name
File iRL766_M.xml in the GitHub repository Fxe/biomodels.

The model has 1430 reactions, 1339 metabolites and 752 genes. Metabolites by compartment: cytoplasm 699, mitochondrion 218, extracellular 152, external 142, peroxisome 128.
The model file names no subsystems; reactions are grouped by the subsystem or pathway that their identifiers have in BiGG, VMH, KEGG or MetaCyc, so a group may be only a fragment of its pathway.

Subsystems (reactions, genes):
- Reactions with no subsystem: 968, 642
- Transport: 415, 101
- Transport, extracellular: 10, 0
- Purine metabolism: 4, 2
- Glycerophospholipid metabolism: 4, 1
- Pyrimidine metabolism: 3, 3
- Vitamin B6 metabolism: 2, 3
- beta-Alanine metabolism: 2, 2
- Sphingolipid metabolism: 2, 2
- Citric Acid Cycle: 2, 3
- Fructose and mannose metabolism: 2, 3
- Transport of unknown mechanism: 1, 0
- Biotin metabolism: 1, 1
- Anaplerotic Reactions: 1, 2
- Nucleotide Salvage Pathway: 1, 2
- Riboflavin metabolism: 1, 2
- Phenylalanine metabolism: 1, 1
- Arginine and proline metabolism: 1, 1
- Tyrosine metabolism: 1, 1
- Glycine, serine and threonine metabolism: 1, 1
- Histidine metabolism: 1, 2
- Ascorbate and aldarate metabolism: 1, 1
- Valine, leucine, and isoleucine metabolism: 1, 1
- Nucleotide Metabolism: 1, 1
- Inositol phosphate metabolism: 1, 1
- Starch and sucrose metabolism: 1, 1
- Cysteine and methionine metabolism: 1, 1

Biomass reaction Biomass production, carbon limited: 0.067 UMP + 0.13579 L-arginine + 0.268 L-glutamate + 0.02 sulfate + 0.04288 L-cysteine + 0.005603 ergosterol + 0.000812 ergosterol ester + 0.096481 L-tyrosine + 0.023371 alpha,alpha-trehalose + 0.001531 1-phosphatidyl-1D-myo-inositols + 0.17152 L-aspartate + 0.028 L-tryptophan + 1.1358 1,3-beta-D-glucan + 0.003587 dTMP + 0.05 CMP + 0.000373 phosphatidylserine + 0.268 L-glutamine + 0.000697 phosphatidylethanolamines + 0.002884 phosphatidylcholines + 0.002432 dCMP + 0.000781 triglycerides + lanosterol + 0.000114 fecosterol + episterol + 4,4-dimethylzymosterol + zymosterol + 0.000125 ergosta-5,7,22,24(28)-tetraen-3beta-ol + 0.051 AMP + 59.276 ATP + 0.12864 L-proline + 0.23942 L-lysine + 0.51852 glycogen + 0.051 GMP + 0.32518 glycine + 0.000206 acyl acids + 0.82099 mannan + 0.25728 L-valine + 0.25371 L-serine + 0.19653 L-threonine + 0.35734 L-alanine + 0.17152 L-asparagine + 0.075041 L-histidine + 0.002432 dGMP + 0.17152 L-isoleucine + 0.003587 dAMP + 0.25014 L-leucine + 0.050027 L-methionine + 0.11435 L-phenylalanine => 59.276 ADP + biomass + 59.305 phosphate

Biomass reaction Biomass production, nitrogen limited: 0.052 UMP + 0.098 L-arginine + 0.231 L-glutamate + inositol-mannose-P-inositol-P-D-ceramide + inositol-mannose-P-inositol-P-P-ceramide + 0.02 sulfate + 0.044 L-cysteine + 0.005155 ergosterol + 0.004632 ergosterol ester + 0.068 L-tyrosine + 0.085 alpha,alpha-trehalose + 0.001656 1-phosphatidyl-1D-myo-inositols + 0.153 L-aspartate + 0.028 L-tryptophan + 0.963 1,3-beta-D-glucan + 0.004 dTMP + 0.039 CMP + 0.000302 phosphatidylserine + 0.231 L-glutamine + phosphatidylethanolamines + 0.00166 phosphatidylcholines + 0.003 dCMP + 0.003618 triglycerides + lanosterol + fecosterol + episterol + 4,4-dimethylzymosterol + zymosterol + 0.000167 ergosta-5,7,22,24(28)-tetraen-3beta-ol + 0.04 AMP + 59.276 ATP + 0.118 L-proline + 0.204 L-lysine + 0.667 glycogen + 0.04 GMP + 0.278 glycine + 0.000723 acyl acids + 0.994 mannan + 0.18657 L-valine + 0.225 L-serine + 0.16 L-threonine + 0.252 L-alanine + 0.153 L-asparagine + 0.071 L-histidine + 0.003 dGMP + 0.142 L-isoleucine + 0.004 dAMP + 0.207 L-leucine + 0.044 L-methionine + 0.092 L-phenylalanine => 59.276 ADP + biomass + 59.305 phosphate